One subsystem of Generated from BioCyc Pathway/Genome Database (Guilouf/Stage_IRISA), a genome-scale metabolic model of Bacillus subtilis subsp. subtilis str. 168: 9 reactions and 7 genes.

1. GTP 7,8-8,9-dihydrolase (pyrophosphate-forming), EC 3.5.4.25
   3 H2O + GTP => 2 H+ + diphosphate + 2,5-diamino-6-(5-phospho-D-ribosylamino)pyrimidin-4(3H)-one + formate  (CCO-CYTOSOL)
   Genes: ribBA

2. 2,5-Diamino-6-hydroxy-4-(5-phosphoribosylamino)-pyrimidine, EC 3.5.4.26
   H+ + H2O + 2,5-diamino-6-(5-phospho-D-ribosylamino)pyrimidin-4(3H)-one => 5-amino-6-(5-phospho-D-ribosylamino)uracil + ammonium  (CCO-CYTOSOL)
   Genes: ribD

3. 5-amino-6-(5-phosphoribitylamino)uracil:NADP+ 1'-oxidoreductase, EC 1.1.1.193
   5-amino-6-(5-phospho-D-ribosylamino)uracil + NADPH + H+ => 5-amino-6-(5-phospho-D-ribitylamino)uracil + NADP+  (CCO-CYTOSOL)
   Genes: ribD

4. pyrimidine phosphatase
   5-amino-6-(5-phospho-D-ribitylamino)uracil + H2O => 5-amino-6-(D-ribitylamino)uracil + phosphate  (CCO-CYTOSOL)
   Genes: ribZ

5. 6,7-Dimethyl-8-(1-D-ribityl)lumazine:6,7-dimethyl-8-(1-D-ribityl), EC 2.5.1.78
   5-amino-6-(D-ribitylamino)uracil + 1-deoxy-L-glycero-tetrulose 4-phosphate => H+ + 6,7-dimethyl-8-(1-D-ribityl)lumazine + phosphate + 2 H2O  (CCO-CYTOSOL)
   Genes: ribH

6. 6,7-Dimethyl-8-(1-D-ribityl)lumazine:6,7-dimethyl-8-(1-D-ribityl), EC 2.5.1.9
   H+ + 2 6,7-dimethyl-8-(1-D-ribityl)lumazine => 5-amino-6-(D-ribitylamino)uracil + riboflavin  (CCO-CYTOSOL)
   Genes: ribE

7. ATP:riboflavin 5'-phosphotransferase, EC 2.7.1.26
   riboflavin + ATP => H+ + FMN + ADP  (CCO-CYTOSOL)
   Genes: (ribC) or (ribR)

8. ATP:FMN adenylyltransferase, EC 2.7.7.2
   FMN + ATP + H+ => FAD + diphosphate  (CCO-CYTOSOL)
   Genes: ribC

9. 3,4-Dihydroxy-2-butanone 4-phosphate synthase, EC 4.1.99.12
   D-ribulose 5-phosphate => H+ + formate + 1-deoxy-L-glycero-tetrulose 4-phosphate  (CCO-CYTOSOL)
   Genes: ribBA

Subsystem: flavin biosynthesis I (bacteria and plants)